One subsystem of Path2Models BMID000000140681, a genome-scale metabolic model of Bacillus cereus (strain 03BB102): 29 reactions and 37 genes.
The model assigns no subsystems; reactions are grouped by the KEGG pathway of their KEGG reaction, so a group may be only a fragment of its pathway. Arrows are two-way because the pipeline did not curate directions.

1. protoheme IX farnesyltransferase, EC 2.5.1.-
   H2O + heme b + Farnesyl diphosphate <-> diphosphate(3-) + ferroheme o  (intracellular)
   Genes: BCA_4050 or MetaCyc_GH22_3990_MONOMER

2. R07412
   ferroheme o <-> heme a  (intracellular)
   Genes: BCA_4051

3. L-glutamate:tRNA(Glu) ligase (AMP-forming), EC 6.1.1.17, 6.1.1.24
   ATP + L-glutamate + tRNA(Glu) <-> diphosphate(3-) + AMP + L-glutamyl-tRNA(Glu)  (intracellular)
   Genes: BCA_0116 or MetaCyc_GH22_112_MONOMER

4. L-glutamate-semialdehyde: NADP+ oxidoreductase(L-glutamyl-tRNA(Glu)-forming), EC 1.2.1.70
   H(+) + NADPH + L-glutamyl-tRNA(Glu) <-> (S)-4-amino-5-oxopentanoic acid zwitterion + NADP(+) + tRNA(Glu)  (intracellular)
   Genes: BCA_4578 or MetaCyc_GH22_4512_MONOMER

5. (S)-4-Amino-5-oxopentanoate 4,5-aminomutase, EC 5.4.3.8
   5-aminolevulinate <-> (S)-4-amino-5-oxopentanoic acid zwitterion  (intracellular)
   Genes: BCA_0550 or BCA_4573 or MetaCyc_GH22_526_MONOMER or MetaCyc_GH22_4507_MONOMER

6. magnesium-protoporphyrin-IX 13-monomethyl ester,NADPH:oxygen oxidoreductase (hydroxylating), EC 1.14.13.81
   H2O + NADP(+) + 131-hydroxy-magnesium-protoporphyrin IX 13-monomethyl ester <-> H(+) + dioxygen + NADPH + magnesium-protoporphyrin IX 13-monomethyl ester  (intracellular)

7. S-adenosyl-L-methionine:magnesium-protoporphyrin-IX O-methyltransferase, EC 2.1.1.11
   S-adenosyl-L-homocysteine + magnesium-protoporphyrin IX 13-monomethyl ester <-> S-adenosyl-L-methionine + Mg-protoporphyrin  (intracellular)

8. coproporphyrinogen-III:S-adenosyl-L-methionine oxidoreductase(decarboxylating), EC 1.3.99.22
   2 CO(2) + 2 5'-deoxyadenosine + protoporphyrinogen(2-) + 2 L-methionine zwitterion <-> 2 S-adenosyl-L-methionine + coproporphyrinogen III(4-)  (intracellular)
   Genes: BCA_0928 or BCA_4428 or MetaCyc_GH22_896_MONOMER or MetaCyc_GH22_4363_MONOMER

9. S-adenosyl-L-methionine:uroporphyrin-III C-methyltransferase, EC 2.1.1.107
   H(+) + 2 S-adenosyl-L-homocysteine + dihydrosirohydrochlorin <-> 2 S-adenosyl-L-methionine + uroporphyrinogen III(8-)  (intracellular)
   Genes: BCA_1483 or BCA_2228

10. Uroporphyrinogen-III carboxy-lyase, EC 4.1.1.37
   4 H(+) + uroporphyrinogen III(8-) <-> 4 CO(2) + coproporphyrinogen III(4-)  (intracellular)
   Genes: BCA_1118 or MetaCyc_GH22_1086_MONOMER

11. Uroporphyrinogen I carboxy-lyase, EC 4.1.1.37
   4 H(+) + uroporphyrinogen I <-> 4 CO(2) + coproporphyrinogen I  (intracellular)
   Genes: BCA_1118 or MetaCyc_GH22_1086_MONOMER

12. Coproporphyrinogen:oxygen oxidoreductase(decarboxylating), EC 1.3.3.3
   2 H(+) + dioxygen + coproporphyrinogen III(4-) <-> 2 CO(2) + 2 H2O + protoporphyrinogen(2-)  (intracellular)
   Genes: BCA_0928 or BCA_4428 or MetaCyc_GH22_896_MONOMER or MetaCyc_GH22_4363_MONOMER

13. protoporphyrinogen-IX:oxygen oxidoreductase, EC 1.3.3.4
   3 hydrogen peroxide + Protoporphyrin <-> protoporphyrinogen(2-) + 3 dioxygen  (intracellular)
   Genes: BCA_1120 or BCA_2486 or MetaCyc_GH22_1088_MONOMER or MetaCyc_GH22_2442_MONOMER

14. Fe(II):oxygen oxidoreductase, EC 1.16.3.1
   4 H(+) + 4 Fe(2+) + dioxygen <-> 4 Fe(3+) + 2 H2O  (intracellular)
   Genes: BCA_5201

15. magnesium-protoporphyrin-IX 13-monomethyl ester,NADPH:oxygen oxidoreductase (hydroxylating), EC 1.14.13.81
   2 H2O + NADP(+) + 131-oxo-magnesium-protoporphyrin IX 13-monomethyl ester <-> H(+) + dioxygen + NADPH + 131-hydroxy-magnesium-protoporphyrin IX 13-monomethyl ester  (intracellular)

16. magnesium-protoporphyrin-IX 13-monomethyl ester,NADPH:oxygen oxidoreductase (hydroxylating), EC 1.14.13.81
   2 H2O + NADP(+) + divinyl protochlorophyllide a <-> H(+) + dioxygen + NADPH + 131-oxo-magnesium-protoporphyrin IX 13-monomethyl ester  (intracellular)

17. protoporphyrinogen IX:menaquinone oxidoreductase, EC 1.3.5.3
   Protoporphyrin + 3 Menaquinol <-> protoporphyrinogen(2-) + 3 Menaquinone  (intracellular)
   Genes: BCA_1120 or BCA_2486

18. Hydroxymethylbilane hydro-lyase(cyclizing), EC 4.2.1.75
   H2O + uroporphyrinogen III(8-) <-> preuroporphyrinogen(8-)  (intracellular)
   Genes: BCA_2228 or BCA_4575

19. porphobilinogen:(4-[2-carboxyethyl]-3-[carboxymethyl]pyrrol-2-yl)methyltransferase (hydrolysing), EC 2.5.1.61, 4.2.1.24, 4.3.1.8
   H2O + 4 porphobilinogen(1-) <-> 4 NH4(+) + preuroporphyrinogen(8-)  (intracellular)
   Genes: BCA_4576

20. Magnesium-protoporphyrin IX chelatase, EC 6.6.1.1
   H2O + ATP + Mg(2+) + Protoporphyrin <-> 3 H(+) + ADP + phosphate + Mg-protoporphyrin  (intracellular)
   Genes: MetaCyc_GH22_2167_MONOMER

21. Chlorophyllide-a:NADP+ 7,8-oxidoreductase, EC 1.3.1.33
   H(+) + NADPH + monovinyl protochlorophyllide a <-> NADP(+) + chlorophyllide a  (intracellular)

22. ATP-dependent ferredoxin:protochlorophyllide-a 7,8-oxidoreductase, EC 1.3.7.7
   reduced ferredoxin + 2 ATP + chlorophyllide a <-> oxidized ferredoxin + 2 ADP + 2 phosphate + monovinyl protochlorophyllide a  (intracellular)

23. chlorophyllide-a:NADP+ oxidoreductase, EC 1.3.1.33, 1.3.1.75
   H(+) + NADPH + divinyl protochlorophyllide a <-> NADP(+) + monovinyl protochlorophyllide a  (intracellular)

24. protoheme ferro-lyase (protoporphyrin-forming), EC 4.99.1.1
   2 H(+) + heme b <-> Fe(2+) + Protoporphyrin  (intracellular)
   Genes: BCA_1119 or BCA_1197 or MetaCyc_GH22_1087_MONOMER or MetaCyc_GH22_1165_MONOMER

25. S-Adenosyl-L-methionine:uroporphyrin-III C-methyltransferase, EC 4.99.1.4
   H(+) + 2 H(+) + siroheme <-> Fe(2+) + sirohydrochlorin  (intracellular)
   Genes: BCA_1485 or BCA_2226 or MetaCyc_GH22_1448_MONOMER

26. S-Adenosyl-L-methionine:uroporphyrin-III C-methyltransferase, EC 1.3.1.76, 2.1.1.107
   H(+) + NADH(2-) + sirohydrochlorin <-> NAD(+) + dihydrosirohydrochlorin  (intracellular)
   Genes: BCA_1485 or BCA_2226

27. 5-aminolevulinate hydro-lyase (adding 5-aminolevulinate and cyclizing; porphobilinogen-forming), EC 4.2.1.24
   H(+) + 2 H2O + porphobilinogen(1-) <-> 2 5-aminolevulinate  (intracellular)
   Genes: BCA_4574 or MetaCyc_GH22_4508_MONOMER

28. ATP:cob(I)alamin Co-beta-adenosyltransferase, EC 2.5.1.17
   H(+) + ATP + cob(I)alamin <-> triphosphate(4-) + adenosylcobalamin  (intracellular)
   Genes: MetaCyc_GH22_1499_MONOMER

29. ATP:cobinamide Cobeta-adenosyltransferase, EC 2.5.1.17
   H(+) + cob(I)inamide + ATP <-> triphosphate(4-) + adenosylcobinamide  (intracellular)
   Genes: MetaCyc_GH22_1499_MONOMER

Subsystem: Porphyrin and chlorophyll metabolism